A KEGG organism pathway
Organism: Trichormus variabilis (Prokaryotes > Bacteria > Cyanobacteriota > Trichormus) (part 7 of 7)
The steps and any description are KEGG's general ones. This genome's genes are matched to them by orthology.

## Further reactions
N-Acetyl-D-glucosamine 6-phosphate <=> D-Glucosamine 6-phosphate. N-Acetyl-D-glucosamine 6-phosphate + H2O <=> D-Glucosamine 6-phosphate + Acetate (R02059, EC 3.5.1.25). Catalysed by N-acetylglucosamine-6-phosphate deacetylase: Ava_2952.
N-Acetyl-D-glucosamine 6-phosphate <=> N-Acetylmuramic acid 6-phosphate. (R)-Lactate + N-Acetyl-D-glucosamine 6-phosphate <=> N-Acetylmuramic acid 6-phosphate + H2O (R08555, EC 4.2.1.126). Catalysed by N-acetylmuramic acid 6-phosphate etherase: Ava_0242.
3-(Methylthio)propanoate <=> 1,2-Dihydroxy-5-(methylthio)pent-1-en-3-one. 1,2-Dihydroxy-5-(methylthio)pent-1-en-3-one + Oxygen <=> 3-(Methylthio)propanoate + Formate + CO (R07363, EC 1.13.11.53). Catalysed by 1,2-dihydroxy-3-keto-5-methylthiopentene dioxygenase: Ava_4291.
1-Aminocyclopropane-1-carboxylate <=> 2-Oxobutanoate. 1-Aminocyclopropane-1-carboxylate + H2O <=> 2-Oxobutanoate + Ammonia (R00997, EC 3.5.99.7). Catalysed by 1-aminocyclopropane-1-carboxylate deaminase: Ava_1372.
Phytic acid <=> D-myo-Inositol 1,2,4,5,6-pentakisphosphate. Phytic acid + H2O <=> D-myo-Inositol 1,2,4,5,6-pentakisphosphate + Orthophosphate (R03371, EC 3.1.3.8). Catalysed by 3-phytase: Ava_3999.
CDP-diacylglycerol <=> Phosphatidylglycerophosphate. CDP-diacylglycerol + sn-Glycerol 3-phosphate <=> CMP + Phosphatidylglycerophosphate (R01801, EC 2.7.8.5). Catalysed by CDP-diacylglycerol---glycerol-3-phosphate 3-phosphatidyltransferase: Ava_1643.
Phosphatidylglycerophosphate <=> Phosphatidylglycerol. Phosphatidylglycerophosphate + H2O <=> Phosphatidylglycerol + Orthophosphate (R02029, EC 3.1.3.27). Catalysed by phosphatidylglycerophosphatase: Ava_3806.
Cardiolipin <=> Phosphatidylglycerol. 2 Phosphatidylglycerol <=> Cardiolipin + Glycerol (R07390, EC 2.7.8.-). Catalysed by cardiolipin synthase A/B: Ava_0682.
D-Glucose 6-phosphate <=> D-Glucose. ATP + D-Glucose <=> ADP + D-Glucose 6-phosphate (R00299, EC 2.7.1.2). Catalysed by glucokinase: Ava_0933; glucokinase: Ava_2265, Ava_4339.
D-Glucose 6-phosphate <=> D-Fructose 6-phosphate (R00771, EC 5.3.1.9). Catalysed by glucose-6-phosphate isomerase: Ava_3708.
Glutathione <=> Cys-Gly. Glutathione + H2O <=> Cys-Gly + L-Glutamate (R00494, EC 3.4.19.13). Catalysed by gamma-glutamyltranspeptidase / glutathione hydrolase: Ava_3091.
Cys-Gly <=> Glycine + L-Cysteine. Cys-Gly + H2O <=> L-Cysteine + Glycine (R00899, EC 3.4.11.1, 3.4.11.2). Catalysed by leucyl aminopeptidase: Ava_2727; aminopeptidase N: Ava_0316.
Glutathione <=> (5-L-Glutamyl)-L-amino acid. Glutathione + L-Amino acid <=> Cys-Gly + (5-L-Glutamyl)-L-amino acid (R01262, EC 2.3.2.2). Catalysed by gamma-glutamyltranspeptidase / glutathione hydrolase: Ava_3091.
Glutathione <=> R-S-Glutathione. RX + Glutathione <=> Halide + R-S-Glutathione (R03522, EC 2.5.1.18). Catalysed by glutathione S-transferase: Ava_0291, Ava_1907, Ava_2002, Ava_2483, Ava_3893, Ava_4998, Ava_5006, Ava_5011.
R-S-Glutathione <=> R-S-Cysteinylglycine. R-S-Glutathione + H2O <=> R-S-Cysteinylglycine + L-Glutamate (R03916, EC 2.3.2.2). Catalysed by gamma-glutamyltranspeptidase / glutathione hydrolase: Ava_3091.
R-S-Cysteinylglycine <=> S-Substituted L-cysteine. R-S-Cysteinylglycine + H2O <=> S-Substituted L-cysteine + Glycine (R04951, EC 3.4.11.1, 3.4.11.2). Catalysed by leucyl aminopeptidase: Ava_2727; aminopeptidase N: Ava_0316.
Glutathione disulfide <=> Glutathione. 2 Glutathione + NADP+ <=> Glutathione disulfide + NADPH + H+ (R00115, EC 1.8.1.7). Catalysed by glutathione reductase (NADPH): Ava_2244.
Glutathione disulfide <=> Glutathione. 2 Glutathione + ROOH <=> Glutathione disulfide + H2O + ROH (R12578, EC 1.11.1.27). Catalysed by glutathione-dependent peroxiredoxin: Ava_4981.
Nitroalkane <=> Nitrite. Ethylnitronate + Oxygen + Reduced FMN <=> Acetaldehyde + Nitrite + FMN + H2O (R00025, EC 1.13.12.16). Catalysed by nitronate monooxygenase: Ava_1584.
Peptide <=> L-Proline. Peptide + H2O <=> L-Proline + Peptide (R00135, EC 3.4.11.5). Catalysed by proline iminopeptidase: Ava_2994.
4-Hydroxy-2-oxoglutarate <=> Glyoxylate. 4-Hydroxy-2-oxoglutarate <=> Pyruvate + Glyoxylate (R00470, EC 4.1.3.42). Catalysed by 2-dehydro-3-deoxyphosphogluconate aldolase / (4S)-4-hydroxy-2-oxoglutarate aldolase: Ava_2448.
L-Asparagine <=> L-Aspartate. L-Asparagine + H2O <=> L-Aspartate + Ammonia (R00485, EC 3.5.1.1). Catalysed by L-asparaginase: Ava_0733; L-asparaginase / beta-aspartyl-peptidase: Ava_1775.
ITP <=> IMP. ITP + H2O <=> IMP + Diphosphate (R00720, EC 3.6.1.66). Catalysed by XTP/dITP diphosphohydrolase: Ava_2368.
ITP <=> IDP. ATP + IDP <=> ADP + ITP (R00722, EC 2.7.4.6). Catalysed by nucleoside-diphosphate kinase: Ava_3424.
Ethanol <=> Acetaldehyde. Ethanol + NAD+ <=> Acetaldehyde + NADH + H+ (R00754, EC 1.1.1.1). Catalysed by S-(hydroxymethyl)glutathione dehydrogenase / alcohol dehydrogenase: Ava_1089; alcohol dehydrogenase, propanol-preferring: Ava_4482.
D-Sorbitol <=> D-Fructose. D-Sorbitol + NAD+ <=> D-Fructose + NADH + H+ (R00875, EC 1.1.1.14). Catalysed by L-iditol 2-dehydrogenase: Ava_0154, Ava_2347.
Dolichyl phosphate D-mannose <=> GDP-mannose + Dolichyl phosphate. GDP-mannose + Dolichyl phosphate <=> GDP + Dolichyl phosphate D-mannose (R01009, EC 2.4.1.83). Catalysed by dolichol-phosphate mannosyltransferase: Ava_0022, Ava_0778, Ava_1512, Ava_3351.
D-Ribose <=> D-Ribose 5-phosphate. ATP + D-Ribose <=> ADP + D-Ribose 5-phosphate (R01051, EC 2.7.1.15). Catalysed by ribokinase: Ava_0252.
ADP-ribose <=> D-Ribose 5-phosphate. ADP-ribose + H2O <=> AMP + D-Ribose 5-phosphate (R01054, EC 3.6.1.13, 3.6.1.-). Catalysed by ADP-ribose diphosphatase: Ava_0948, Ava_3513.
O-Acetyl-L-homoserine <=> L-Homocysteine. O-Acetyl-L-homoserine + Hydrogen sulfide <=> L-Homocysteine + Acetate (R01287, EC 2.5.1.49). Catalysed by O-acetylhomoserine (thiol)-lyase: Ava_4077.
Acyl-[acyl-carrier protein] <=> trans-2,3-Dehydroacyl-[acyl-carrier protein]. Acyl-[acyl-carrier protein] + NADP+ <=> trans-2,3-Dehydroacyl-[acyl-carrier protein] + NADPH + H+ (R01404, EC 1.3.1.10). Catalysed by enoyl-[acyl-carrier protein] reductase I: Ava_3284.
5-Methylcytosine <=> Thymine. 5-Methylcytosine + H2O <=> Thymine + Ammonia (R01411, EC 3.5.4.1). Catalysed by cytosine/creatinine deaminase: Ava_4937.
Cob(I)alamin <=> Cobamide coenzyme. ATP + Cob(I)alamin <=> Triphosphate + Cobamide coenzyme (R01492, EC 2.5.1.17). Catalysed by cob(I)alamin adenosyltransferase: Ava_2669; cob(I)alamin adenosyltransferase: Ava_0207, Ava_1898.
Deoxycytidine <=> dCMP. dCMP + H2O <=> Deoxycytidine + Orthophosphate (R01664, EC 3.1.3.5). Catalysed by 5'/3'-nucleotidase: Ava_2116, Ava_3836; 5'-nucleotidase / UDP-sugar diphosphatase: Ava_3996.
Pyridoxal <=> Pyridoxine. Pyridoxine + NADP+ <=> Pyridoxal + NADPH + H+ (R01708, EC 1.1.1.65). Catalysed by pyridoxine 4-dehydrogenase: Ava_3061.
Pyridoxal <=> Pyridoxamine. Pyridoxamine + H2O + Oxygen <=> Pyridoxal + Ammonia + Hydrogen peroxide (R01710, EC 1.4.3.5). Catalysed by pyridoxamine 5'-phosphate oxidase: Ava_0557, Ava_1669.
Pyridoxal <=> Pyridoxine. Pyridoxine + Oxygen <=> Pyridoxal + Hydrogen peroxide (R01711, EC 1.4.3.5). Catalysed by pyridoxamine 5'-phosphate oxidase: Ava_0557, Ava_1669.
(R)-S-Lactoylglutathione <=> (R)-Lactate. (R)-S-Lactoylglutathione + H2O <=> Glutathione + (R)-Lactate (R01736, EC 3.1.2.6). Catalysed by hydroxyacylglutathione hydrolase: Ava_0328.
O-Acetyl-L-homoserine <=> L-Homoserine. Acetyl-CoA + L-Homoserine <=> CoA + O-Acetyl-L-homoserine (R01776, EC 2.3.1.31). Catalysed by homoserine O-acetyltransferase/O-succinyltransferase: Ava_4076.
O-Acetyl-L-homoserine <=> L-Homocysteine. O-Acetyl-L-homoserine + Thiosulfate + Thioredoxin + H+ <=> L-Homocysteine + Sulfite + Thioredoxin disulfide + Acetate (R02026). Catalysed by O-acetylhomoserine (thiol)-lyase: Ava_4077.
Imidazole-4-acetaldehyde <=> Imidazole-4-acetate. Imidazole-4-acetaldehyde + NAD+ + H2O <=> Imidazole-4-acetate + NADH + H+ (R04065, EC 1.2.1.3). Catalysed by aldehyde dehydrogenase (NAD+): Ava_3615.
Nicotinamide-beta-riboside <=> Nicotinamide D-ribonucleotide. Nicotinamide D-ribonucleotide + H2O <=> Nicotinamide-beta-riboside + Orthophosphate (R02323, EC 3.1.3.5). Catalysed by 5'/3'-nucleotidase: Ava_2116, Ava_3836; 5'-nucleotidase / UDP-sugar diphosphatase: Ava_3996.
Nicotinamide D-ribonucleotide <=> NAD+. ATP + Nicotinamide D-ribonucleotide <=> Diphosphate + NAD+ (R00137, EC 2.7.7.18). Catalysed by nicotinate-nucleotide adenylyltransferase: Ava_0415, Ava_2319.
Bilirubin <=> Biliverdin. Bilirubin + NAD+ <=> Biliverdin + NADH + H+ (R02391, EC 1.3.1.24). Catalysed by biliverdin reductase: Ava_0755.
Bilirubin <=> Biliverdin. Bilirubin + NADP+ <=> Biliverdin + NADPH + H+ (R02393, EC 1.3.1.24). Catalysed by biliverdin reductase: Ava_0755.
Deoxyuridine <=> dUMP. dUMP + H2O <=> Deoxyuridine + Orthophosphate (R02102, EC 3.1.3.5). Catalysed by 5'/3'-nucleotidase: Ava_2116, Ava_3836; 5'-nucleotidase / UDP-sugar diphosphatase: Ava_3996.
(R)-S-Lactoylglutathione <=> Methylglyoxal. (R)-S-Lactoylglutathione <=> Glutathione + Methylglyoxal (R02530, EC 4.4.1.5). Catalysed by lactoylglutathione lyase: Ava_0139.
beta-D-Fructose 6-phosphate <=> alpha-D-Glucose 6-phosphate. alpha-D-Glucose 6-phosphate <=> beta-D-Fructose 6-phosphate (R02740, EC 5.3.1.9). Catalysed by glucose-6-phosphate isomerase: Ava_3708.
2-Deoxy-D-ribose 5-phosphate <=> D-Glyceraldehyde 3-phosphate. 2-Deoxy-D-ribose 5-phosphate <=> D-Glyceraldehyde 3-phosphate + Acetaldehyde (R01066, EC 4.1.2.4). Catalysed by deoxyribose-phosphate aldolase: Ava_0730.
2-Deoxy-D-ribose 5-phosphate <=> Deoxyribose. 2-Deoxy-D-ribose 5-phosphate + ADP <=> Deoxyribose + ATP (R02750, EC 2.7.1.15). Catalysed by ribokinase: Ava_0252.
3-Oxoacyl-[acyl-carrier protein] <=> (3R)-3-Hydroxyacyl-[acyl-carrier protein]. (3R)-3-Hydroxyacyl-[acyl-carrier protein] + NADP+ <=> 3-Oxoacyl-[acyl-carrier protein] + NADPH + H+ (R02767, EC 1.1.1.100). Catalysed by 3-oxoacyl-[acyl-carrier protein] reductase: Ava_0311, Ava_3459, Ava_3764.
(3R)-3-Hydroxyacyl-[acyl-carrier protein] <=> trans-2,3-Dehydroacyl-[acyl-carrier protein]. (3R)-3-Hydroxyacyl-[acyl-carrier protein] <=> trans-2,3-Dehydroacyl-[acyl-carrier protein] + H2O (R10208, EC 4.2.1.59). Catalysed by 3-hydroxyacyl-[acyl-carrier-protein] dehydratase: Ava_0096.
UDP-N-acetylmuramoyl-L-alanine <=> UDP-N-acetylmuramoyl-L-alanyl-D-glutamate. ATP + UDP-N-acetylmuramoyl-L-alanine + D-Glutamate <=> ADP + Orthophosphate + UDP-N-acetylmuramoyl-L-alanyl-D-glutamate (R02783, EC 6.3.2.9). Catalysed by UDP-N-acetylmuramoylalanine--D-glutamate ligase: Ava_0793.
UDP-N-acetylmuramoyl-L-alanyl-gamma-D-glutamyl-L-lysine <=> UDPMurNAc(oyl-L-Ala-D-gamma-Glu-L-Lys-D-Ala-D-Ala). ATP + UDP-N-acetylmuramoyl-L-alanyl-gamma-D-glutamyl-L-lysine + D-Alanyl-D-alanine <=> ADP + Orthophosphate + UDPMurNAc(oyl-L-Ala-D-gamma-Glu-L-Lys-D-Ala-D-Ala) (R04573, EC 6.3.2.10). Catalysed by UDP-N-acetylmuramoyl-tripeptide--D-alanyl-D-alanine ligase: Ava_2637.
UDPMurNAc(oyl-L-Ala-D-gamma-Glu-L-Lys-D-Ala-D-Ala) <=> MurAc(oyl-L-Ala-D-gamma-Glu-L-Lys-D-Ala-D-Ala)-diphospho-undecaprenol. UDPMurNAc(oyl-L-Ala-D-gamma-Glu-L-Lys-D-Ala-D-Ala) + di-trans,poly-cis-Undecaprenyl phosphate <=> UMP + MurAc(oyl-L-Ala-D-gamma-Glu-L-Lys-D-Ala-D-Ala)-diphospho-undecaprenol (R05629, EC 2.7.8.13). Catalysed by phospho-N-acetylmuramoyl-pentapeptide-transferase: Ava_1267.
MurAc(oyl-L-Ala-D-gamma-Glu-L-Lys-D-Ala-D-Ala)-diphospho-undecaprenol <=> Undecaprenyl-diphospho-N-acetylmuramoyl-(N-acetylglucosamine)-L-alanyl-gamma-D-glutamyl-L-lysyl-D-alanyl-D-alanine. MurAc(oyl-L-Ala-D-gamma-Glu-L-Lys-D-Ala-D-Ala)-diphospho-undecaprenol + UDP-N-acetyl-alpha-D-glucosamine <=> Undecaprenyl-diphospho-N-acetylmuramoyl-(N-acetylglucosamine)-L-alanyl-gamma-D-glutamyl-L-lysyl-D-alanyl-D-alanine + UDP (R05662, EC 2.4.1.227). Catalysed by UDP-N-acetylglucosamine--N-acetylmuramyl-(pentapeptide) pyrophosphoryl-undecaprenol N-acetylglucosamine transferase: Ava_2890.
Undecaprenyl-diphospho-N-acetylmuramoyl-(N-acetylglucosamine)-L-alanyl-gamma-D-glutamyl-L-lysyl-D-alanyl-D-alanine <=> Undecaprenyl-diphospho-N-acetylmuramoyl-(N-acetylglucosamine)-L-alanyl-D-isoglutaminyl-L-lysyl-D-alanyl-D-alanine. ATP + Undecaprenyl-diphospho-N-acetylmuramoyl-(N-acetylglucosamine)-L-alanyl-gamma-D-glutamyl-L-lysyl-D-alanyl-D-alanine + Ammonia <=> ADP + Orthophosphate + Undecaprenyl-diphospho-N-acetylmuramoyl-(N-acetylglucosamine)-L-alanyl-D-isoglutaminyl-L-lysyl-D-alanyl-D-alanine (R05030, EC 6.3.5.13). Catalysed by lipid II isoglutaminyl synthase (glutamine-hydrolysing): Ava_4286; lipid II isoglutaminyl synthase (glutamine-hydrolysing): Ava_4285.
XTP <=> Xanthosine 5'-phosphate. XTP + H2O <=> Xanthosine 5'-phosphate + Diphosphate (R02720, EC 3.6.1.66). Catalysed by XTP/dITP diphosphohydrolase: Ava_2368.
Tropine <=> Tropinone. Tropine + NADP+ <=> Tropinone + NADPH + H+ (R02832, EC 1.1.1.206). Catalysed by tropinone reductase I: Ava_3338.
Pantetheine <=> Pantetheine 4'-phosphate. ATP + Pantetheine <=> ADP + Pantetheine 4'-phosphate (R02971, EC 2.7.1.33). Catalysed by type III pantothenate kinase: Ava_1801.
N-Formyl-L-aspartate <=> L-Aspartate. N-Formyl-L-aspartate + H2O <=> Formate + L-Aspartate (R00526, EC 3.5.1.15). Catalysed by aspartoacylase: Ava_1785.
UDP-N-acetylmuramoyl-L-alanine <=> UDP-N-acetylmuramate. ATP + UDP-N-acetylmuramate + L-Alanine <=> ADP + Orthophosphate + UDP-N-acetylmuramoyl-L-alanine (R03193, EC 6.3.2.8). Catalysed by UDP-N-acetylmuramate--alanine ligase: Ava_2320.
4-Trimethylammoniobutanal <=> 4-Trimethylammoniobutanoate. 4-Trimethylammoniobutanal + NAD+ + H2O <=> 4-Trimethylammoniobutanoate + NADH + H+ (R03283, EC 1.2.1.3). Catalysed by aldehyde dehydrogenase (NAD+): Ava_3615.
3'-AMP <=> Adenosine. 3'-AMP + H2O <=> Adenosine + Orthophosphate (R01562, EC 3.1.3.6). Catalysed by 5'/3'-nucleotidase: Ava_2116, Ava_3836.
3'-UMP <=> Uridine. 3'-UMP + H2O <=> Uridine + Orthophosphate (R01877, EC 3.1.3.6). Catalysed by 5'/3'-nucleotidase: Ava_2116, Ava_3836.
Cyanate <=> Carbamate. Cyanate + H+ + HCO3- <=> CO2 + Carbamate (R03546, EC 4.2.1.104). Catalysed by cyanate lyase: Ava_3015.
Carbamate <=> Carbamoyl phosphate. ATP + Carbamate <=> ADP + Carbamoyl phosphate (R01395, EC 6.3.5.5). Catalysed by carbamoyl-phosphate synthase large subunit: Ava_1893; carbamoyl-phosphate synthase small subunit: Ava_4410.
L-Selenocysteine <=> L-Alanine + Hydrogen selenide. L-Selenocysteine + Reduced acceptor <=> Hydrogen selenide + L-Alanine + Acceptor (R03599, EC 4.4.1.16). Catalysed by cysteine desulfurase / selenocysteine lyase: Ava_0427.
Aminoacetone <=> Methylglyoxal. Aminoacetone + H2O + Oxygen <=> Methylglyoxal + Ammonia + Hydrogen peroxide (R02529, EC 1.4.3.21). Catalysed by primary-amine oxidase: Ava_3451.
Glutaminyl-tRNA <=> L-Glutamyl-tRNA(Gln). Glutaminyl-tRNA + L-Glutamate + Orthophosphate + ADP <=> L-Glutamyl-tRNA(Gln) + L-Glutamine + ATP + H2O (R03905, EC 6.3.5.7). Catalysed by aspartyl-tRNA(Asn)/glutamyl-tRNA(Gln) amidotransferase subunit A: Ava_3674, Ava_3747; aspartyl-tRNA(Asn)/glutamyl-tRNA(Gln) amidotransferase subunit B: Ava_3952; aspartyl-tRNA(Asn)/glutamyl-tRNA(Gln) amidotransferase subunit C: Ava_3890.
3'-CMP <=> Cytidine. 3'-CMP + H2O <=> Cytidine + Orthophosphate (R02370, EC 3.1.3.6). Catalysed by 5'/3'-nucleotidase: Ava_2116, Ava_3836.
5-Hydroxyindoleacetaldehyde <=> 5-Hydroxyindoleacetate. 5-Hydroxyindoleacetaldehyde + NAD+ + H2O <=> 5-Hydroxyindoleacetate + H+ + NADH (R04903, EC 1.2.1.3). Catalysed by aldehyde dehydrogenase (NAD+): Ava_3615.
Selenohomocysteine <=> L-Selenomethionine. Selenohomocysteine + 5-Methyltetrahydropteroyltri-L-glutamate <=> L-Selenomethionine + Tetrahydropteroyltri-L-glutamate (R09365, EC 2.1.1.13). Catalysed by 5-methyltetrahydrofolate--homocysteine methyltransferase: Ava_3052.
L-Selenomethionine <=> Selenomethionyl-tRNA(Met). ATP + L-Selenomethionine + tRNA(Met) <=> AMP + Diphosphate + Selenomethionyl-tRNA(Met) (R04773, EC 6.1.1.10). Catalysed by methionyl-tRNA synthetase: Ava_2723.
Guanosine 3'-phosphate <=> Guanosine. Guanosine 3'-phosphate + H2O <=> Guanosine + Orthophosphate (R02148, EC 3.1.3.6). Catalysed by 5'/3'-nucleotidase: Ava_2116, Ava_3836.
trans-3-Chloroacrylic acid <=> trans-3-Chloroallyl aldehyde. trans-3-Chloroallyl aldehyde + H2O <=> trans-3-Chloroacrylic acid + 2 H+ (R05237, EC 1.2.1.3). Catalysed by aldehyde dehydrogenase (NAD+): Ava_3615.
trans-3-Chloroallyl aldehyde <=> trans-3-Chloro-2-propene-1-ol. trans-3-Chloro-2-propene-1-ol + NAD+ <=> trans-3-Chloroallyl aldehyde + NADH + H+ (R05233, EC 1.1.1.1). Catalysed by S-(hydroxymethyl)glutathione dehydrogenase / alcohol dehydrogenase: Ava_1089; alcohol dehydrogenase, propanol-preferring: Ava_4482.
cis-3-Chloroacrylic acid <=> cis-3-Chloroallyl aldehyde. cis-3-Chloroallyl aldehyde + H2O <=> cis-3-Chloroacrylic acid + 2 H+ (R05238, EC 1.2.1.3). Catalysed by aldehyde dehydrogenase (NAD+): Ava_3615.
cis-3-Chloroallyl aldehyde <=> cis-3-Chloro-2-propene-1-ol. cis-3-Chloro-2-propene-1-ol + NAD+ <=> cis-3-Chloroallyl aldehyde + NADH + H+ (R05234, EC 1.1.1.1). Catalysed by S-(hydroxymethyl)glutathione dehydrogenase / alcohol dehydrogenase: Ava_1089; alcohol dehydrogenase, propanol-preferring: Ava_4482.
Chloroacetic acid <=> Chloroacetaldehyde. Chloroacetaldehyde + NAD+ + H2O <=> Chloroacetic acid + NADH + H+ (R05286, EC 1.2.1.3). Catalysed by aldehyde dehydrogenase (NAD+): Ava_3615.
Chloroacetic acid <=> Glycolate. Chloroacetic acid + H2O <=> Glycolate + Hydrochloric acid (R05287, EC 3.8.1.3). Catalysed by haloacetate dehalogenase: Ava_2640.
cis-2-Chloro-4-carboxymethylenebut-2-en-1,4-olide <=> 2-Chloromaleylacetate. cis-2-Chloro-4-carboxymethylenebut-2-en-1,4-olide + H2O <=> 2-Chloromaleylacetate (R05511, EC 3.1.1.45). Catalysed by carboxymethylenebutenolidase: Ava_0533, Ava_2055, Ava_3733, Ava_4024, Ava_4152, Ava_C0110.
Cobalt-precorrin 3 <=> Cobalt-precorrin 4. Cobalt-precorrin 3 + S-Adenosyl-L-methionine <=> Cobalt-precorrin 4 + S-Adenosyl-L-homocysteine (R05809, EC 2.1.1.131). Catalysed by cobalt-precorrin 5A hydrolase / cobalt-factor III methyltransferase / precorrin-3B C17-methyltransferase: Ava_2863.
L-Allothreonine <=> Glycine. L-Allothreonine <=> Glycine + Acetaldehyde (R06171, EC 4.1.2.48). Catalysed by threonine aldolase: Ava_4955.
(R)-Lipoate <=> Lipoyl-AMP. ATP + (R)-Lipoate <=> Diphosphate + Lipoyl-AMP (R07770, EC 6.3.1.20). Catalysed by lipoate---protein ligase: Ava_4350.
4-Fluoromuconolactone <=> 2-Maleylacetate. 4-Fluoromuconolactone + H2O <=> 2-Maleylacetate + Hydrofluoric acid (R08121, EC 3.1.1.45). Catalysed by carboxymethylenebutenolidase: Ava_0533, Ava_2055, Ava_3733, Ava_4024, Ava_4152, Ava_C0110.
Chlorophyll b <=> Chlorophyllide b. Chlorophyllide b + Phytyl diphosphate <=> Chlorophyll b + Diphosphate (R09067, EC 2.5.1.62). Catalysed by chlorophyll/bacteriochlorophyll a synthase: Ava_3341.
L-Allothreonine <=> L-2-Amino-3-oxobutanoic acid. L-Allothreonine + NADP+ <=> L-2-Amino-3-oxobutanoic acid + NADPH + H+ (R10851, EC 1.1.1.381). Catalysed by 3-hydroxy acid dehydrogenase / malonic semialdehyde reductase: Ava_2888.
gamma-L-Glutamyl-L-2-aminobutyrate <=> Ophthalmate. ATP + gamma-L-Glutamyl-L-2-aminobutyrate + Glycine <=> ADP + Orthophosphate + Ophthalmate (R10994, EC 6.3.2.3). Catalysed by glutathione synthase: Ava_1836.
(R)-Lipoate <=> Enzyme N6-(lipoyl)lysine. ATP + (R)-Lipoate + [Lipoyl-carrier protein]-L-lysine <=> Protein N6-(lipoyl)lysine + AMP + Diphosphate (R11143, EC 6.3.1.20). Catalysed by lipoate---protein ligase: Ava_4350.
Acyl-[acyl-carrier protein] <=> Acyl phosphate. Acyl-[acyl-carrier protein] + Orthophosphate <=> Acyl phosphate + Acyl-carrier protein (R12240, EC 2.3.1.274). Catalysed by phosphate acyltransferase: Ava_2728.
(R)-Lipoate <=> Lipoylprotein. ATP + (R)-Lipoate + Glycine cleavage system H <=> Lipoylprotein + AMP + Diphosphate (R12433, EC 6.3.1.20). Catalysed by lipoate---protein ligase: Ava_4350.
Dihydrolipoate <=> Dihydrolipoyl-AMP. ATP + Dihydrolipoate <=> Dihydrolipoyl-AMP + Diphosphate (R12434). Catalysed by lipoate---protein ligase: Ava_4350.
Acyl-[acyl-carrier protein] + Malonyl-[acyl-carrier protein] <=> 3-Oxoacyl-[acyl-carrier protein] + CO2 + Acyl-carrier protein (R02768, EC 2.3.1.179). Catalysed by 3-oxoacyl-[acyl-carrier-protein] synthase II: Ava_1238, Ava_3646.

## Other genes on the map
Ava_2621: Phycobilisome protein [K02092]
Ava_2622: Allophycocyanin, beta subunit [K02093]
Ava_2623: CpcD phycobilisome linker-like protein [K02094]
Ava_3635: Phycobilisome protein [K02095]
Ava_2620: Phycobilisome protein [K02096]
Ava_0146: Allophycocyanin, beta subunit [K02097]
Ava_2616: ATP synthase F0 subcomplex A subunit [K02108]
Ava_2613: H+-transporting two-sector ATPase, B/B' subunit [K02109]
Ava_2614: ATP synthase F0 subcomplex B' subunit [K02109]
Ava_2615: ATP synthase F0 subcomplex C subunit [K02110]
Ava_2611: ATP synthase F1 subcomplex alpha subunit [K02111; EC 7.1.2.2, 7.2.2.1]
Ava_2298: ATP synthase F1 subcomplex beta subunit [K02112; EC 7.1.2.2, 7.2.2.1]
Ava_2612: ATP synthase F1 subcomplex delta subunit [K02113]
Ava_2297: ATP synthase F1 subcomplex epsilon subunit [K02114]
Ava_2610: ATP synthase F1 subcomplex gamma subunit [K02115]
Ava_0447: Cytochrome c oxidase, subunit I [K02274; EC 7.1.1.9]
Ava_0529: Cytochrome c oxidase, subunit I [K02274; EC 7.1.1.9]
Ava_3576: Cytochrome c oxidase, subunit I [K02274; EC 7.1.1.9]
Ava_4299: Cytochrome c oxidase, subunit I [K02274; EC 7.1.1.9]
Ava_B0178: Cytochrome c oxidase, subunit I [K02274; EC 7.1.1.9]
Ava_0446: cytochrome C oxidase subunit II, transmembrane region [K02275; EC 7.1.1.9]
Ava_0528: cytochrome C oxidase subunit II, transmembrane region [K02275; EC 7.1.1.9]
Ava_3577: cytochrome C oxidase subunit II, transmembrane region [K02275; EC 7.1.1.9]
Ava_4298: cytochrome C oxidase subunit II, transmembrane region [K02275; EC 7.1.1.9]
Ava_B0179: Cytochrome c oxidase, subunit II [K02275; EC 7.1.1.9]
Ava_0448: cytochrome c oxidase subunit III [K02276; EC 7.1.1.9]
Ava_0530: cytochrome c oxidase subunit III [K02276; EC 7.1.1.9]
Ava_3575: cytochrome c oxidase subunit III [K02276; EC 7.1.1.9]
Ava_4300: cytochrome c oxidase subunit III [K02276; EC 7.1.1.9]
Ava_B0177: cytochrome c oxidase subunit III [K02276; EC 7.1.1.9]
Ava_2931: Phycocyanin, alpha subunit [K02284]
Ava_2930: Phycocyanin, beta subunit [K02285]
Ava_2932: CpcD phycobilisome linker-like protein [K02286]
Ava_2933: CpcD phycobilisome linker-like protein [K02287]
Ava_2934: PBS lyase HEAT-like repeat protein [K02288; EC 4.4.1.32]
Ava_2935: PBS lyase HEAT-like repeat protein [K02289; EC 4.4.1.32]
Ava_2936: Phycobilisome linker polypeptide [K02290]
Ava_2937: Phycobilisome linker polypeptide [K02290]
Ava_2938: Phycobilisome linker polypeptide [K02290]
Ava_2939: Phycobilisome linker polypeptide [K02290]
Ava_4629: Glucosamine/galactosamine-6-phosphate isomerase [K02564; EC 3.5.99.6]
Ava_2926: Phycobilisome protein [K02628]
Ava_2925: Phycobilisome protein [K02629]
Ava_2927: CpcD phycobilisome linker-like protein [K02630]
Ava_2928: PBS lyase HEAT-like repeat protein [K02631; EC 4.4.1.31]
Ava_2929: PBS lyase HEAT-like repeat protein [K02632; EC 4.4.1.31]
Ava_0384: Cytochrome f [K02634]
Ava_3441: Cytochrome b/b6-like protein [K02635]
Ava_3442: Cytochrome b/b6-like protein [K02637]
Ava_2745: Blue (type 1) copper domain protein [K02638]
Ava_0568: Ferredoxin (2Fe-2S) [K02639]
Ava_0756: Ferredoxin (2Fe-2S) [K02639]
Ava_0981: Ferredoxin (2Fe-2S) [K02639]
Ava_1533: Ferredoxin (2Fe-2S) [K02639]
Ava_3940: Ferredoxin (2Fe-2S) [K02639]
Ava_4258: Ferredoxin (2Fe-2S) [K02639]
Ava_4019: Cytochrome b6/f complex, subunit 5 [K02640]
Ava_0782: Oxidoreductase FAD/NAD(P)-binding protein [K02641; EC 1.18.1.2]
Ava_4388: cytochrome b6-f complex subunit 6 [K02642]
Ava_1919: PetM of cytochrome b6f complex subunit 7 [K02643]
Ava_4722: Photosystem I protein PsaD [K02692]
Ava_1270: Photosystem I reaction centre subunit IV/PsaE [K02693]
Ava_1478: Photosystem I reaction center protein PsaF, subunit III [K02694]
Ava_1477: Photosystem I reaction centre, subunit IX / PsaJ [K02697]
Ava_2445: Photosystem I psaG/psaK protein [K02698]
Ava_2539: hypothetical protein [K02698]
Ava_2540: photosystem I PsaK-like protein [K02698]
Ava_1476: Photosystem I reaction centre, subunit XI PsaL [K02699]
Ava_3007: photosystem I 4.8K protein [K02702]
Ava_1507: Photosystem antenna protein-like protein [K02704]
Ava_1243: Photosynthetic II protein PsbC [K02705]
Ava_1855: Photosystem II protein cytochrome b559 [K02707]
Ava_1854: Cytochrome b559, beta subunit [K02708]
Ava_4450: Photosystem II phosphoprotein PsbH [K02709]
Ava_3001: Photosystem II protein PsbI [K02710]
Ava_1852: Photosystem II protein PsbJ [K02711]
Ava_4488: Photosystem II protein PsbK [K02712]
Ava_1853: Photosystem II protein PsbL [K02713]
Ava_1843: Photosystem II manganese-stabilizing protein PsbO [K02716]
Ava_0834: Photosystem II oxygen evolving complex protein PsbP [K02717]
Ava_1506: Photosystem II protein PsbT [K02718]
Ava_0635: Photosystem II oxygen evolving complex protein PsbU [K02719]
Ava_2746: Cytochrome c, class I [K02720]
Ava_0518: Photosystem II protein PsbX [K02722]
Ava_3682: Photosystem II protein PsbY [K02723]
Ava_1705: Photosystem II protein PsbZ [K02724]
Ava_4620: Penicillin-binding protein, transpeptidase [K03587; EC 3.4.16.4]
Ava_0942: FAD-dependent pyridine nucleotide-disulphide oxidoreductase [K03885; EC 1.6.5.9]
Ava_4690: FAD-dependent pyridine nucleotide-disulphide oxidoreductase [K03885; EC 1.6.5.9]
Ava_4691: FAD-dependent pyridine nucleotide-disulphide oxidoreductase [K03885; EC 1.6.5.9]
Ava_4994: FAD-dependent pyridine nucleotide-disulphide oxidoreductase [K03885; EC 1.6.5.9]
Ava_0926: Penicillin-binding protein 1A [K05366; EC 2.4.99.28, 3.4.16.4]
Ava_0950: Penicillin-binding protein 1A [K05366; EC 2.4.99.28, 3.4.16.4]
Ava_2356: Penicillin-binding protein 1C [K05367; EC 2.4.99.28]
Ava_2304: peptidoglycan glycosyltransferase [K05515; EC 3.4.16.4]
Ava_0669: Peptidase S13, D-Ala-D-Ala carboxypeptidase C [K07259; EC 3.4.16.4, 3.4.21.-]
Ava_3580: D-Ala-D-Ala carboxypeptidase, Metallo peptidase, MEROPS family M15B [K07260; EC 3.4.17.14]
Ava_0578: photosystem II 11 kD protein [K08902]
Ava_0593: Photosystem II protein PsbW, class I [K08903]
Ava_3728: Photosystem II protein PsbW, class I [K08904]
Ava_1200: Cytochrome c, class I [K08906]
Ava_1529: Cytochrome c, class I [K08906]
Ava_2744: Cytochrome c, class I [K08906]

Name of this pathway: Metabolic pathways - Trichormus variabilis
KEGG pathway ava01100

## Modules complete in this genome
Lysine biosynthesis, DAP aminotransferase pathway, aspartate => lysine (M00527)
Tocopherol/tocotorienol biosynthesis, homogentisate + phytyl/geranylgeranyl-PP => tocopherol/tocotorienol (M00112)
Cysteine biosynthesis, serine => cysteine (M00021)
Tryptophan biosynthesis, chorismate => tryptophan (M00023)
C10-C20 isoprenoid biosynthesis, bacteria (M00364)
Ornithine biosynthesis, glutamate => ornithine (M00028)
Methionine degradation (M00035)
De novo purine biosynthesis, PRPP + glutamine => IMP (M00048)
Adenine ribonucleotide biosynthesis, IMP => ADP,ATP (M00049)
Guanine ribonucleotide biosynthesis, IMP => GDP,GTP (M00050)
Pyrimidine ribonucleotide biosynthesis, UMP => UDP/UTP,CDP/CTP (M00052)
beta-Oxidation, acyl-CoA synthesis (M00086)
NAD(P)H:quinone oxidoreductase, chloroplasts and cyanobacteria (M00145)
Citrate cycle, first carbon oxidation, oxaloacetate => 2-oxoglutarate (M00010)
Glycolysis, core module involving three-carbon compounds (M00002)
Pentose phosphate pathway (Pentose phosphate cycle) (M00004)
PRPP biosynthesis, ribose-5P => PRPP (M00005)
Pentose phosphate pathway, oxidative phase, glucose-6P => ribulose-5P (M00006)
Glycolysis (Embden-Meyerhof pathway), glucose => pyruvate (M00001)
NAD biosynthesis, aspartate => quinolinate => NAD (M00115)
Pentose phosphate pathway, non-oxidative phase, fructose-6P => ribose-5P (M00007)
Proline biosynthesis, glutamate => proline (M00015)
Threonine biosynthesis, aspartate => homoserine => threonine (M00018)
Coenzyme A biosynthesis, pantothenate => CoA (M00120)
Heme biosynthesis, plants and bacteria, glutamate => heme (M00121)
C5 isoprenoid biosynthesis, non-mevalonate pathway (M00096)
Lycopene biosynthesis, geranylgeranyl-PP => lycopene (M00097)
Acylglycerol degradation (M00098)
Cytochrome c oxidase, prokaryotes (M00155)
Glycine cleavage system (M00621)
Assimilatory nitrate reduction, nitrate => ammonia (M00531)
F-type ATPase, prokaryotes and chloroplasts (M00157)
Leucine biosynthesis, 2-oxoisovalerate => 2-oxoisocaproate (M00432)
Fatty acid biosynthesis, initiation (M00082)
Fatty acid biosynthesis, elongation (M00083)
Photosystem II (M00161)
CAM (Crassulacean acid metabolism), dark (M00168)
Pyruvate oxidation, pyruvate => acetyl-CoA (M00307)
Photosystem I (M00163)
Reductive pentose phosphate cycle (Calvin cycle) (M00165)
Nitrogen fixation, nitrogen => ammonia (M00175)
Arginine biosynthesis, ornithine => arginine (M00844)
dTDP-L-Rha biosynthesis, Glc-1P => dTDP-L-Rha (M00793)
Glycogen biosynthesis, glucose-1P => glycogen/starch (M00854)
Lipoic acid biosynthesis, plants and bacteria, octanoyl-ACP => dihydrolipoyl-E2/H (M00881)
Molybdenum cofactor biosynthesis, GTP => molybdenum cofactor (M00880)
Proline degradation, proline => glutamate (M00970)
Phylloquinone biosynthesis, chorismate (+ phytyl-PP) => phylloquinol (M00932)
UDP-GlcNAc biosynthesis, prokaryotes, Fru-6P => UDP-GlcNAc (M00909)
Adenine ribonucleotide degradation, AMP => Urate (M00958)
Biotin biosynthesis, BioU pathway, pimeloyl-ACP/CoA => biotin (M00950)
UDP-MurNAc biosynthesis, Fru-6P => UDP-MurNAc (M00995)
GDP-L-Fuc biosynthesis, GDP-Man => GDP-L-Fuc (M01016)
PreQ1 biosynthesis, GTP => 7-Aminomethyl-7-deazaguanine (M00988)
Sulfoquinovosyldiacylglycerol (SQDG) biosynthesis, glucose-1P => SQDG (M01048)
Ornithine-ammonia cycle (M00978)
Zeaxanthin biosynthesis, lycopene => beta-carotene => zeaxanthin (M01045)
GDP-Man biosynthesis, Fru-6P => GDP-Man (M01000)
